A KEGG organism pathway
Organism: Arthrobacter alpinus R3.8 (Prokaryotes > Bacteria > Actinomycetota > Arthrobacter)
The steps and any description are KEGG's general ones. This genome's genes are matched to them by orthology.

Reactions
  GTP => 2,5-Diamino-6-(5-phospho-D-ribosylamino)pyrimidin-4(3H)-one. GTP + 4 H2O <=> Formate + 2,5-Diamino-6-(5-phospho-D-ribosylamino)pyrimidin-4(3H)-one + 2 Orthophosphate (R00425, EC 3.5.4.25). Catalysed by GTP cyclohydrolase II: AOC05_05515.
  2,5-Diamino-6-(5-phospho-D-ribosylamino)pyrimidin-4(3H)-one => 5-Amino-6-(5'-phosphoribosylamino)uracil. 2,5-Diamino-6-(5-phospho-D-ribosylamino)pyrimidin-4(3H)-one + H2O <=> 5-Amino-6-(5'-phosphoribosylamino)uracil + Ammonia (R03459, EC 3.5.4.26). Catalysed by diaminohydroxyphosphoribosylaminopyrimidine deaminase / 5-amino-6-(5-phosphoribosylamino)uracil reductase: AOC05_05500.
  5-Amino-6-(5'-phosphoribosylamino)uracil => 5-Amino-6-(5'-phospho-D-ribitylamino)uracil. 5-Amino-6-(5'-phospho-D-ribitylamino)uracil + NADP+ <=> 5-Amino-6-(5'-phosphoribosylamino)uracil + NADPH + H+ (R03458, EC 1.1.1.193). Catalysed by diaminohydroxyphosphoribosylaminopyrimidine deaminase / 5-amino-6-(5-phosphoribosylamino)uracil reductase: AOC05_05500.
  5-Amino-6-(1-D-ribitylamino)uracil + L-3,4-Dihydroxybutan-2-one 4-phosphate => 6,7-Dimethyl-8-(D-ribityl)lumazine. 5-Amino-6-(1-D-ribitylamino)uracil + L-3,4-Dihydroxybutan-2-one 4-phosphate <=> 6,7-Dimethyl-8-(D-ribityl)lumazine + 2 H2O + Orthophosphate (R04457, EC 2.5.1.78). Catalysed by 6,7-dimethyl-8-ribityllumazine synthase: AOC05_05520.
  6,7-Dimethyl-8-(D-ribityl)lumazine => Riboflavin. 2 6,7-Dimethyl-8-(D-ribityl)lumazine <=> Riboflavin + 5-Amino-6-(1-D-ribitylamino)uracil (R00066, EC 2.5.1.9). Catalysed by riboflavin synthase: AOC05_05505.
  Riboflavin => FMN. ATP + Riboflavin <=> ADP + FMN (R00549, EC 2.7.1.26). Catalysed by riboflavin kinase / FMN adenylyltransferase: AOC05_03840.
  FMN => FAD. ATP + FMN <=> Diphosphate + FAD (R00161, EC 2.7.7.2). Catalysed by riboflavin kinase / FMN adenylyltransferase: AOC05_03840.
  FMN => Reduced FMN. Reduced FMN + NADP+ <=> FMN + NADPH + H+ (R05706, EC 1.5.1.38). Catalysed by FMN reductase: AOC05_01900.

Name of this pathway: Riboflavin metabolism - Arthrobacter alpinus R3.8
KEGG pathway aaq00740
Class: Metabolism > Metabolism of cofactors and vitamins
